Pathway: Biosynthesis of cofactors - Actinosynnema pretiosum (part 1 of 2)
KEGG pathway apre01240
Organism: Actinosynnema pretiosum (Prokaryotes > Bacteria > Actinomycetota > Actinosynnema)
Projected from a reference pathway through KEGG orthologs, so not all of it need apply to this organism.
Class: Pathway map

Cobalamin biosynthesis, cobyrinate a,c-diamide => cobalamin (module M00122, complete in this genome)
(1) Cob(II)yrinate a,c diamide => Adenosyl cobyrinate a,c diamide. 2 ATP + 2 Cob(II)yrinate a,c diamide + [Reduced NADPH---hemoprotein reductase] <=> 2 Triphosphate + 2 Adenosyl cobyrinate a,c diamide + [Oxidized NADPH---hemoprotein reductase] (R12184, EC 2.5.1.17). Catalysed by cob(I)alamin adenosyltransferase: CNX65_30185; cob(I)alamin adenosyltransferase: cobO (CNX65_28755).
(2) Adenosyl cobyrinate a,c diamide => Adenosyl cobyrinate hexaamide. Adenosyl cobyrinate a,c diamide + 4 L-Glutamine + 4 ATP + 4 H2O <=> Adenosyl cobyrinate hexaamide + 4 L-Glutamate + 4 Orthophosphate + 4 ADP (R05225, EC 6.3.5.10). Catalysed by adenosylcobyric acid synthase: CNX65_28870.
(3) Adenosyl cobyrinate hexaamide => Adenosyl cobinamide. ATP + Adenosyl cobyrinate hexaamide + (R)-1-Aminopropan-2-ol <=> ADP + Orthophosphate + Adenosyl cobinamide (R07302, EC 6.3.1.10). Catalysed by adenosylcobinamide-phosphate synthase: CNX65_04315.
(4) Adenosyl cobinamide => Adenosyl cobinamide phosphate. Adenosyl cobinamide + ATP <=> Adenosyl cobinamide phosphate + ADP (R05221, EC 2.7.1.156). Catalysed by adenosylcobinamide kinase / adenosylcobinamide-phosphate guanylyltransferase: CNX65_06730. Alternatively: Adenosyl cobinamide + GTP <=> Adenosyl cobinamide phosphate + GDP (R06558, EC 2.7.1.156). Catalysed by adenosylcobinamide kinase / adenosylcobinamide-phosphate guanylyltransferase: CNX65_06730.
  Alternative to steps 3-4: Adenosyl cobyrinate hexaamide => Adenosyl cobinamide phosphate. Adenosyl cobyrinate hexaamide + D-1-Aminopropan-2-ol O-phosphate + ATP <=> Adenosyl cobinamide phosphate + ADP + Orthophosphate (R06529, EC 6.3.1.10). Catalysed by adenosylcobinamide-phosphate synthase: CNX65_04315.
(5) Adenosyl cobinamide phosphate => Adenosine-GDP-cobinamide. Adenosyl cobinamide phosphate + GTP <=> Adenosine-GDP-cobinamide + Diphosphate (R05222, EC 2.7.7.62). Catalysed by adenosylcobinamide kinase / adenosylcobinamide-phosphate guanylyltransferase: CNX65_06730.
(6) New starting compound: Dimethylbenzimidazole => N1-(5-Phospho-alpha-D-ribosyl)-5,6-dimethylbenzimidazole. Nicotinate D-ribonucleotide + Dimethylbenzimidazole <=> Nicotinate + N1-(5-Phospho-alpha-D-ribosyl)-5,6-dimethylbenzimidazole + H+ (R04148, EC 2.4.2.21). Catalysed by nicotinate-nucleotide--dimethylbenzimidazole phosphoribosyltransferase: cobT (CNX65_06725).
(7) N1-(5-Phospho-alpha-D-ribosyl)-5,6-dimethylbenzimidazole => alpha-Ribazole. N1-(5-Phospho-alpha-D-ribosyl)-5,6-dimethylbenzimidazole + H2O <=> alpha-Ribazole + Orthophosphate (R04594, EC 3.1.3.73). Catalysed by ribonuclease H / adenosylcobalamin/alpha-ribazole phosphatase: CNX65_04355.
(8) Adenosine-GDP-cobinamide + alpha-Ribazole => Cobamide coenzyme. Cobamide coenzyme + GMP <=> Adenosine-GDP-cobinamide + alpha-Ribazole (R05223, EC 2.7.8.26). Catalysed by adenosylcobinamide-GDP ribazoletransferase: cobS (CNX65_06720).

Heme biosynthesis, bacteria, glutamyl-tRNA => coproporphyrin III => heme (module M00926, complete in this genome)
(1) L-Glutamyl-tRNA(Glu) => (S)-4-Amino-5-oxopentanoate. L-Glutamyl-tRNA(Glu) + NADPH + H+ <=> (S)-4-Amino-5-oxopentanoate + tRNA(Glu) + NADP+ (R04109, EC 1.2.1.70). Catalysed by glutamyl-tRNA reductase: CNX65_33170.
(2) (S)-4-Amino-5-oxopentanoate => 5-Aminolevulinate. 5-Aminolevulinate <=> (S)-4-Amino-5-oxopentanoate (R02272, EC 5.4.3.8). Catalysed by glutamate-1-semialdehyde 2,1-aminomutase: CNX65_15855, hemL (CNX65_33115).
(3) 5-Aminolevulinate => Porphobilinogen. 2 5-Aminolevulinate <=> Porphobilinogen + 2 H2O (R00036, EC 4.2.1.24). Catalysed by porphobilinogen synthase: CNX65_33155.
(4) Porphobilinogen => Hydroxymethylbilane. 4 Porphobilinogen + H2O <=> Hydroxymethylbilane + 4 Ammonia (R00084, EC 2.5.1.61). Catalysed by hydroxymethylbilane synthase: CNX65_33165.
(5) Hydroxymethylbilane => Uroporphyrinogen III. Hydroxymethylbilane <=> Uroporphyrinogen III + H2O (R03165, EC 4.2.1.75). Catalysed by uroporphyrinogen-III synthase: CNX65_04155; uroporphyrinogen III methyltransferase / synthase: CNX65_33160.
(6) Uroporphyrinogen III => Coproporphyrinogen III. Uroporphyrinogen III <=> Coproporphyrinogen III + 4 CO2 (R03197, EC 4.1.1.37). Catalysed by uroporphyrinogen decarboxylase: CNX65_07710.
(7) Coproporphyrinogen III => Coproporphyrin III. Coproporphyrinogen III + 3 Oxygen <=> Coproporphyrin III + 3 Hydrogen peroxide (R04178, EC 1.3.3.15). Catalysed by protoporphyrinogen/coproporphyrinogen III oxidase: hemG (CNX65_07715), CNX65_19155.
(8) Coproporphyrin III => Fe-coproporphyrin III. Fe-coproporphyrin III + 2 H+ <=> Coproporphyrin III + Fe2+ (R11329, EC 4.99.1.9). Catalysed by protoporphyrin/coproporphyrin ferrochelatase: CNX65_11140.
(9) Fe-coproporphyrin III => Heme. Fe-coproporphyrin III + 2 Hydrogen peroxide <=> Heme + 2 CO2 + 4 H2O (R11522, EC 1.3.98.5). Catalysed by hydrogen peroxide-dependent heme synthase: CNX65_07720.

Siroheme biosynthesis, glutamyl-tRNA => siroheme (module M00846, complete in this genome)
(1) L-Glutamyl-tRNA(Glu) => (S)-4-Amino-5-oxopentanoate. Reaction R04109 (CNX65_33170), as in step 1 of module M00926.
(2) (S)-4-Amino-5-oxopentanoate => 5-Aminolevulinate. Reaction R02272 (CNX65_15855, hemL), as in step 2 of module M00926.
(3) 5-Aminolevulinate => Porphobilinogen. Reaction R00036 (CNX65_33155), as in step 3 of module M00926.
(4) Porphobilinogen => Hydroxymethylbilane. Reaction R00084 (CNX65_33165), as in step 4 of module M00926.
(5) Hydroxymethylbilane => Uroporphyrinogen III. Reaction R03165 (CNX65_04155, CNX65_33160), as in step 5 of module M00926.
(6) Uroporphyrinogen III => Precorrin 2. 2 S-Adenosyl-L-methionine + Uroporphyrinogen III <=> 2 S-Adenosyl-L-homocysteine + Precorrin 2 (R03194, EC 2.1.1.107). Catalysed by uroporphyrin-III C-methyltransferase / precorrin-2 dehydrogenase / sirohydrochlorin ferrochelatase: cobA (CNX65_28725); uroporphyrinogen III methyltransferase / synthase: CNX65_33160.
(7) Precorrin 2 => Sirohydrochlorin. Precorrin 2 + NAD+ <=> Sirohydrochlorin + NADH + H+ (R03947, EC 1.3.1.76). Catalysed by uroporphyrin-III C-methyltransferase / precorrin-2 dehydrogenase / sirohydrochlorin ferrochelatase: cobA.
(8) Sirohydrochlorin => Siroheme. Siroheme + 2 H+ <=> Fe2+ + Sirohydrochlorin (R02864, EC 4.99.1.4). Catalysed by uroporphyrin-III C-methyltransferase / precorrin-2 dehydrogenase / sirohydrochlorin ferrochelatase: cobA.

Pyrimidine ribonucleotide biosynthesis, UMP => UDP/UTP,CDP/CTP (module M00052, complete in this genome)
(1) UMP <=> UDP. ATP + UMP <=> ADP + UDP (R00158, EC 2.7.4.22). Catalysed by uridylate kinase: CNX65_29000.
(2) UDP <=> UTP. ATP + UDP <=> ADP + UTP (R00156, EC 2.7.4.6). Catalysed by nucleoside-diphosphate kinase: CNX65_05850.
(3) UTP => CTP. ATP + UTP + Ammonia <=> ADP + Orthophosphate + CTP (R00571, EC 6.3.4.2). Catalysed by CTP synthase: CNX65_27065. Alternatively: ATP + UTP + L-Glutamine + H2O <=> ADP + Orthophosphate + CTP + L-Glutamate (R00573, EC 6.3.4.2). Catalysed by CTP synthase: CNX65_27065.
(4) CTP <=> CDP. ATP + CDP <=> ADP + CTP (R00570, EC 2.7.4.6). Catalysed by nucleoside-diphosphate kinase: CNX65_05850.

NAD biosynthesis, aspartate => quinolinate => NAD (module M00115, complete in this genome)
(1) L-Aspartate => Iminoaspartate. L-Aspartate + Oxygen <=> Iminoaspartate + Hydrogen peroxide (R00481, EC 1.4.3.16). Catalysed by L-aspartate oxidase: CNX65_28085.
(2) Iminoaspartate => Quinolinate. Quinolinate + 2 H2O + Orthophosphate <=> Iminoaspartate + Glycerone phosphate (R04292, EC 2.5.1.72). Catalysed by quinolinate synthase: CNX65_28090.
(3) Quinolinate => Nicotinate D-ribonucleotide. Nicotinate D-ribonucleotide + Diphosphate + CO2 <=> Quinolinate + 5-Phospho-alpha-D-ribose 1-diphosphate (R03348, EC 2.4.2.19). Catalysed by nicotinate-nucleotide pyrophosphorylase (carboxylating): CNX65_28080.
(4) Nicotinate D-ribonucleotide => Deamino-NAD+. ATP + Nicotinate D-ribonucleotide <=> Diphosphate + Deamino-NAD+ (R03005, EC 2.7.7.18). Catalysed by nicotinate-nucleotide adenylyltransferase: CNX65_05975.
(5) Deamino-NAD+ => NAD+. ATP + Deamino-NAD+ + L-Glutamine + H2O <=> AMP + Diphosphate + NAD+ + L-Glutamate (R00257, EC 6.3.5.1). Catalysed by NAD+ synthase (glutamine-hydrolysing): CNX65_04460.

Pantothenate biosynthesis, valine/L-aspartate => pantothenate (module M00119, complete in this genome)
(1) L-Valine <=> 3-Methyl-2-oxobutanoic acid. L-Valine + 2-Oxoglutarate <=> 3-Methyl-2-oxobutanoic acid + L-Glutamate (R01214, EC 2.6.1.42). Catalysed by branched-chain amino acid aminotransferase: CNX65_06715.
(2) 3-Methyl-2-oxobutanoic acid => 2-Dehydropantoate. 5,10-Methylenetetrahydrofolate + 3-Methyl-2-oxobutanoic acid + H2O <=> Tetrahydrofolate + 2-Dehydropantoate (R01226, EC 2.1.2.11). Catalysed by 3-methyl-2-oxobutanoate hydroxymethyltransferase: panB (CNX65_04440).
(3) 2-Dehydropantoate => (R)-Pantoate. (R)-Pantoate + NADP+ <=> 2-Dehydropantoate + NADPH + H+ (R02472, EC 1.1.1.169). Catalysed by 2-dehydropantoate 2-reductase: CNX65_18590.
(4) New starting compound: L-Aspartate => beta-Alanine. L-Aspartate <=> beta-Alanine + CO2 (R00489, EC 4.1.1.11). Catalysed by aspartate 1-decarboxylase: CNX65_01675.
(5) (R)-Pantoate + beta-Alanine => Pantothenate. ATP + (R)-Pantoate + beta-Alanine <=> AMP + Diphosphate + Pantothenate (R02473, EC 6.3.2.1). Catalysed by pantoate--beta-alanine ligase: CNX65_01670.

Coenzyme A biosynthesis, pantothenate => CoA (module M00120, complete in this genome)
(1) Pantothenate => D-4'-Phosphopantothenate. ATP + Pantothenate <=> ADP + D-4'-Phosphopantothenate (R03018, EC 2.7.1.33). Catalysed by type III pantothenate kinase: CNX65_01680.
(2) D-4'-Phosphopantothenate => (R)-4'-Phosphopantothenoyl-L-cysteine. CTP + D-4'-Phosphopantothenate + L-Cysteine <=> CMP + Diphosphate + (R)-4'-Phosphopantothenoyl-L-cysteine (R04231, EC 6.3.2.5). Catalysed by phosphopantothenoylcysteine decarboxylase / phosphopantothenate---cysteine ligase: coaBC (CNX65_26065).
(3) (R)-4'-Phosphopantothenoyl-L-cysteine => Pantetheine 4'-phosphate. (R)-4'-Phosphopantothenoyl-L-cysteine <=> Pantetheine 4'-phosphate + CO2 (R03269, EC 4.1.1.36). Catalysed by phosphopantothenoylcysteine decarboxylase / phosphopantothenate---cysteine ligase: coaBC.
(4) Pantetheine 4'-phosphate => Dephospho-CoA. ATP + Pantetheine 4'-phosphate <=> Diphosphate + Dephospho-CoA (R03035, EC 2.7.7.3). Catalysed by pantetheine-phosphate adenylyltransferase: CNX65_29310.
(5) Dephospho-CoA => CoA. ATP + Dephospho-CoA <=> ADP + CoA (R00130, EC 2.7.1.24). Catalysed by dephospho-CoA kinase: CNX65_27495.

Biotin biosynthesis, pimeloyl-ACP/CoA => biotin (module M00123, complete in this genome)
(1) Pimeloyl-[acyl-carrier protein] => 8-Amino-7-oxononanoate. Pimeloyl-[acyl-carrier protein] + L-Alanine <=> 8-Amino-7-oxononanoate + Acyl-carrier protein + CO2 (R10124, EC 2.3.1.47). Catalysed by 8-amino-7-oxononanoate synthase: CNX65_28775.
(2) New starting compound: Pimeloyl-CoA => 8-Amino-7-oxononanoate. Pimeloyl-CoA + L-Alanine <=> 8-Amino-7-oxononanoate + CoA + CO2 (R03210, EC 2.3.1.47). Catalysed by 8-amino-7-oxononanoate synthase: CNX65_28775.
(3) 8-Amino-7-oxononanoate => 7,8-Diaminononanoate. S-Adenosyl-L-methionine + 8-Amino-7-oxononanoate <=> S-Adenosyl-4-methylthio-2-oxobutanoate + 7,8-Diaminononanoate (R03231, EC 2.6.1.62). Catalysed by adenosylmethionine---8-amino-7-oxononanoate aminotransferase: CNX65_28145.
(4) 7,8-Diaminononanoate => Dethiobiotin. ATP + 7,8-Diaminononanoate + CO2 <=> ADP + Orthophosphate + Dethiobiotin (R03182, EC 6.3.3.3). Catalysed by dethiobiotin synthetase: CNX65_28130.
(5) Dethiobiotin => Biotin. Dethiobiotin + Sulfur donor + 2 S-Adenosyl-L-methionine + 2 e- + 2 H+ <=> Biotin + 2 L-Methionine + 2 5'-Deoxyadenosine (R01078, EC 2.8.1.6). Catalysed by biotin synthase: CNX65_28125.

Adenine ribonucleotide biosynthesis, IMP => ADP,ATP (module M00049, complete in this genome)
(1) IMP => N6-(1,2-Dicarboxyethyl)-AMP. GTP + IMP + L-Aspartate <=> GDP + Orthophosphate + N6-(1,2-Dicarboxyethyl)-AMP (R01135, EC 6.3.4.4). Catalysed by adenylosuccinate synthase: CNX65_18970, CNX65_34140.
(2) N6-(1,2-Dicarboxyethyl)-AMP => AMP. N6-(1,2-Dicarboxyethyl)-AMP <=> Fumarate + AMP (R01083, EC 4.3.2.2). Catalysed by adenylosuccinate lyase: CNX65_34050.
(3) AMP => ADP. ATP + AMP <=> 2 ADP (R00127, EC 2.7.4.3). Catalysed by adenylate kinase: CNX65_32350.
(4) ADP => ATP. ATP + NDP <=> ADP + Nucleoside triphosphate (R00331, EC 2.7.4.6). Catalysed by nucleoside-diphosphate kinase: CNX65_05850.

Lipoic acid biosynthesis, plants and bacteria, octanoyl-ACP => dihydrolipoyl-E2/H (module M00881, complete in this genome)
(1) Octanoyl-[acp] => [Lipoyl-carrier protein E2]-N6-octanoyl-L-lysine. Octanoyl-[acp] + Lipoyl-carrier protein E2 <=> [Lipoyl-carrier protein E2]-N6-octanoyl-L-lysine + Acyl-carrier protein (R12427, EC 2.3.1.181). Catalysed by lipoyl(octanoyl) transferase: CNX65_06655.
(2) [Lipoyl-carrier protein E2]-N6-octanoyl-L-lysine => Enzyme N6-(dihydrolipoyl)lysine. [Lipoyl-carrier protein E2]-N6-octanoyl-L-lysine + [Fe-S] cluster scaffold protein carrying a [4Fe-4S]2+ cluster + 2 S-Adenosyl-L-methionine + 2 Reduced [2Fe-2S] ferredoxin + 8 H+ <=> Enzyme N6-(dihydrolipoyl)lysine + [Fe-S] cluster scaffold protein + 2 Hydrogen sulfide + 4 Fe2+ + 2 L-Methionine + 2 5'-Deoxyadenosine + 2 Oxidized [2Fe-2S] ferredoxin (R12423, EC 2.8.1.8). Catalysed by lipoyl synthase: lipA (CNX65_06635).
(3) From the substrate of step 1: Octanoyl-[acp] => [Glycine cleavage system H]-N6-octanoyl-L-lysine. Octanoyl-[acp] + Glycine cleavage system H <=> [Glycine cleavage system H]-N6-octanoyl-L-lysine + Acyl-carrier protein (R12428, EC 2.3.1.181). Catalysed by lipoyl(octanoyl) transferase: CNX65_06655.
(4) [Glycine cleavage system H]-N6-octanoyl-L-lysine => Dihydrolipoylprotein. [Glycine cleavage system H]-N6-octanoyl-L-lysine + [Fe-S] cluster scaffold protein carrying a [4Fe-4S]2+ cluster + 2 S-Adenosyl-L-methionine + 2 Reduced [2Fe-2S] ferredoxin + 8 H+ <=> Dihydrolipoylprotein + [Fe-S] cluster scaffold protein + 2 Hydrogen sulfide + 4 Fe2+ + 2 L-Methionine + 2 5'-Deoxyadenosine + 2 Oxidized [2Fe-2S] ferredoxin (R12424, EC 2.8.1.8). Catalysed by lipoyl synthase: lipA.

Cobalamin biosynthesis, aerobic, uroporphyrinogen III => precorrin 2 => cobyrinate a,c-diamide (module M00925, partly present)
(1) Uroporphyrinogen III => Precorrin 2. Reaction R03194 (cobA, CNX65_33160), as in step 6 of module M00846.
(2) Precorrin 2 => Precorrin 3A. S-Adenosyl-L-methionine + Precorrin 2 <=> S-Adenosyl-L-homocysteine + Precorrin 3A + H+ (R03948, EC 2.1.1.130). Catalysed by precorrin-2 C20-methyltransferase / precorrin-3B C17-methyltransferase: CNX65_08880.
(3) Precorrin 3A => Precorrin 3B. Precorrin 3A + Oxygen + NADH + H+ <=> Precorrin 3B + NAD+ + H2O (R05217, EC 1.14.13.83). Catalysed by precorrin-3B synthase: CNX65_08890.
(4) Precorrin 3B => Precorrin 4. S-Adenosyl-L-methionine + Precorrin 3B <=> S-Adenosyl-L-homocysteine + Precorrin 4 (R05180, EC 2.1.1.131). Catalysed by precorrin-2 C20-methyltransferase / precorrin-3B C17-methyltransferase: CNX65_08880; cobalt-precorrin 5A hydrolase / cobalt-factor III methyltransferase / precorrin-3B C17-methyltransferase: CNX65_28735.
(5) Precorrin 4 => Precorrin 5. S-Adenosyl-L-methionine + Precorrin 4 <=> S-Adenosyl-L-homocysteine + Precorrin 5 (R05181, EC 2.1.1.133). Catalysed by precorrin-4/cobalt-precorrin-4 C11-methyltransferase: cobM (CNX65_08870), CNX65_28745.
(6) Precorrin 5 => Precorrin 6X. Precorrin 6X + Acetate + S-Adenosyl-L-homocysteine <=> Precorrin 5 + S-Adenosyl-L-methionine + H2O (R05219, EC 2.1.1.152). Catalysed by precorrin-6A synthase: CNX65_21025.
(7) Precorrin 6X => Precorrin 6Y. Precorrin 6Y + NADP+ <=> Precorrin 6X + NADPH + H+ (R05150, EC 1.3.1.54). Catalysed by precorrin-6A/cobalt-precorrin-6A reductase: CNX65_08875.
(8) Precorrin 6Y => Precorrin 8X. 2 S-Adenosyl-L-methionine + Precorrin 6Y <=> 2 S-Adenosyl-L-homocysteine + Precorrin 8X + CO2 (R05149, EC 2.1.1.132). Catalysed by precorrin-6B C5,15-methyltransferase / cobalt-precorrin-6B C5,C15-methyltransferase: CNX65_08865, CNX65_28740.
(9) Precorrin 8X <=> Hydrogenobyrinate (R05177, EC 5.4.99.61). Catalysed by precorrin-8X/cobalt-precorrin-8 methylmutase: cobH (CNX65_08885).
(10) Hydrogenobyrinate => Hydrogenobyrinate a,c diamide. Hydrogenobyrinate + 2 L-Glutamine + 2 ATP + 2 H2O <=> Hydrogenobyrinate a,c diamide + 2 Orthophosphate + 2 L-Glutamate + 2 ADP (R05224, EC 6.3.5.9). Catalysed by cobyrinic acid a,c-diamide synthase: CNX65_28750.
(11) Hydrogenobyrinate a,c diamide => Cob(II)yrinate a,c diamide. Hydrogenobyrinate a,c diamide + Cobalt ion + ATP + H2O <=> Cob(II)yrinate a,c diamide + Orthophosphate + ADP + H+ (R05227, EC 6.6.1.2). Catalysed by cobaltochelatase CobN: CNX65_08895.

Cobalamin biosynthesis, anaerobic, uroporphyrinogen III => sirohydrochlorin => cobyrinate a,c-diamide (module M00924, partly present)
(1) Uroporphyrinogen III => Precorrin 2. Reaction R03194 (cobA, CNX65_33160), as in step 6 of module M00846.
(2) Precorrin 2 => Sirohydrochlorin. Reaction R03947 (cobA), as in step 7 of module M00846.
(3) Sirohydrochlorin => Cobalt-sirohydrochlorin. Reaction R05807. No gene is listed for this step.
(4) Cobalt-sirohydrochlorin => Cobalt-factor III. Cobalt-sirohydrochlorin + S-Adenosyl-L-methionine <=> Cobalt-factor III + S-Adenosyl-L-homocysteine (R05808, EC 2.1.1.151). Catalysed by precorrin-2 C20-methyltransferase / precorrin-3B C17-methyltransferase: CNX65_08880.
(5) Cobalt-factor III => Cobalt-precorrin 4. S-Adenosyl-L-methionine + Cobalt-factor III + Reduced acceptor <=> S-Adenosyl-L-homocysteine + Cobalt-precorrin 4 + Acceptor (R11580, EC 2.1.1.272). Catalysed by cobalt-precorrin 5A hydrolase / cobalt-factor III methyltransferase / precorrin-3B C17-methyltransferase: CNX65_28735.
(6) Cobalt-precorrin 4 => Cobalt-precorrin 5A. Cobalt-precorrin 4 + S-Adenosyl-L-methionine <=> Cobalt-precorrin 5A + S-Adenosyl-L-homocysteine (R05810, EC 2.1.1.271). Catalysed by precorrin-4/cobalt-precorrin-4 C11-methyltransferase: cobM, CNX65_28745.
(7) Cobalt-precorrin 5A => Cobalt-precorrin 5B. Cobalt-precorrin 5A + H2O <=> Cobalt-precorrin 5B + Acetaldehyde (R07772, EC 3.7.1.12). Catalysed by cobalt-precorrin 5A hydrolase / cobalt-factor III methyltransferase / precorrin-3B C17-methyltransferase: CNX65_28735.
(8) Cobalt-precorrin 5B => Cobalt-precorrin 6. Reaction R07773. No gene is listed for this step.
(9) Cobalt-precorrin 6 => Cobalt-dihydro-precorrin 6. Cobalt-precorrin 6 + NADH + H+ <=> Cobalt-dihydro-precorrin 6 + NAD+ (R05812, EC 1.3.1.106). Catalysed by precorrin-6A/cobalt-precorrin-6A reductase: CNX65_08875.
(10) Cobalt-dihydro-precorrin 6 => Cobalt-precorrin 7. Cobalt-dihydro-precorrin 6 + S-Adenosyl-L-methionine <=> Cobalt-precorrin 7 + S-Adenosyl-L-homocysteine + CO2 (R07774, EC 2.1.1.196). Catalysed by precorrin-6B C5,15-methyltransferase / cobalt-precorrin-6B C5,C15-methyltransferase: CNX65_08865, CNX65_28740.
(11) Cobalt-precorrin 7 => Cobalt-precorrin 8. Cobalt-precorrin 7 + S-Adenosyl-L-methionine <=> Cobalt-precorrin 8 + S-Adenosyl-L-homocysteine (R07775, EC 2.1.1.289). Catalysed by precorrin-6B C5,15-methyltransferase / cobalt-precorrin-6B C5,C15-methyltransferase: CNX65_08865, CNX65_28740.
(12) Cobalt-precorrin 8 <=> Cobyrinate (R05814, EC 5.4.99.60). Catalysed by precorrin-8X/cobalt-precorrin-8 methylmutase: cobH.
(13) Cobyrinate => Cob(II)yrinate a,c diamide. Cobyrinate + 2 L-Glutamine + 2 ATP + 2 H2O <=> Cob(II)yrinate a,c diamide + 2 L-Glutamate + 2 ADP + 2 Orthophosphate (R05815, EC 6.3.5.11). Catalysed by cobyrinic acid a,c-diamide synthase: CNX65_28750.

Heme biosynthesis, plants and bacteria, glutamate => heme (module M00121, partly present)
(1) L-Glutamate => L-Glutamyl-tRNA(Glu). tRNA(Glu) + L-Glutamate + ATP <=> L-Glutamyl-tRNA(Glu) + Diphosphate + AMP (R05578, EC 6.1.1.17). Catalysed by glutamyl-tRNA synthetase: CNX65_29565.
(2) L-Glutamyl-tRNA(Glu) => (S)-4-Amino-5-oxopentanoate. Reaction R04109 (CNX65_33170), as in step 1 of module M00926.
(3) (S)-4-Amino-5-oxopentanoate => 5-Aminolevulinate. Reaction R02272 (CNX65_15855, hemL), as in step 2 of module M00926.
(4) 5-Aminolevulinate => Porphobilinogen. Reaction R00036 (CNX65_33155), as in step 3 of module M00926.
(5) Porphobilinogen => Hydroxymethylbilane. Reaction R00084 (CNX65_33165), as in step 4 of module M00926.
(6) Hydroxymethylbilane => Uroporphyrinogen III. Reaction R03165 (CNX65_04155, CNX65_33160), as in step 5 of module M00926.
(7) Uroporphyrinogen III => Coproporphyrinogen III. Reaction R03197 (CNX65_07710), as in step 6 of module M00926.
(8) Coproporphyrinogen III => Protoporphyrinogen IX. Reaction R03220 or R06895. No gene is listed for this step.
(9) Protoporphyrinogen IX => Protoporphyrin. Protoporphyrinogen IX + 3 Oxygen <=> Protoporphyrin + 3 Hydrogen peroxide (R03222, EC 1.3.3.4). Catalysed by protoporphyrinogen/coproporphyrinogen III oxidase: hemG, CNX65_19155.
(10) Protoporphyrin => Heme. Protoporphyrin + Fe2+ <=> Heme + 2 H+ (R00310, EC 4.98.1.1). Catalysed by protoporphyrin/coproporphyrin ferrochelatase: CNX65_11140.

Riboflavin biosynthesis, plants and bacteria, GTP => riboflavin/FMN/FAD (module M00125, partly present)
(1) GTP => 2,5-Diamino-6-(5-phospho-D-ribosylamino)pyrimidin-4(3H)-one. GTP + 4 H2O <=> Formate + 2,5-Diamino-6-(5-phospho-D-ribosylamino)pyrimidin-4(3H)-one + 2 Orthophosphate (R00425, EC 3.5.4.25). Catalysed by GTP cyclohydrolase II: CNX65_19930; 3,4-dihydroxy 2-butanone 4-phosphate synthase / GTP cyclohydrolase II: CNX65_25970.
(2) 2,5-Diamino-6-(5-phospho-D-ribosylamino)pyrimidin-4(3H)-one => 5-Amino-6-(5'-phosphoribosylamino)uracil. 2,5-Diamino-6-(5-phospho-D-ribosylamino)pyrimidin-4(3H)-one + H2O <=> 5-Amino-6-(5'-phosphoribosylamino)uracil + Ammonia (R03459, EC 3.5.4.26). Catalysed by diaminohydroxyphosphoribosylaminopyrimidine deaminase / 5-amino-6-(5-phosphoribosylamino)uracil reductase: ribD (CNX65_19940).
(3) 5-Amino-6-(5'-phosphoribosylamino)uracil => 5-Amino-6-(5'-phospho-D-ribitylamino)uracil. 5-Amino-6-(5'-phospho-D-ribitylamino)uracil + NADP+ <=> 5-Amino-6-(5'-phosphoribosylamino)uracil + NADPH + H+ (R03458, EC 1.1.1.193). Catalysed by diaminohydroxyphosphoribosylaminopyrimidine deaminase / 5-amino-6-(5-phosphoribosylamino)uracil reductase: ribD.
(4) 5-Amino-6-(5'-phospho-D-ribitylamino)uracil => 5-Amino-6-(1-D-ribitylamino)uracil. Reaction R07280. No gene is listed for this step.
